Pathway: Alanine, aspartate and glutamate metabolism - Streptomyces sp. MOE7
KEGG pathway stro00250
Organism: Streptomyces sp. MOE7 (Prokaryotes > Bacteria > Actinomycetota > Streptomyces)
Derived from the reference map by orthology, which does not show that the pathway is active here.
Class: Metabolism > Amino acid metabolism

[GABA (gamma-Aminobutyrate) shunt (module M00027, complete in this genome)]
1. L-Glutamate => 4-Aminobutanoate. L-Glutamate <=> 4-Aminobutanoate + CO2 (R00261, EC 4.1.1.15). Catalysed by glutamate decarboxylase: STRMOE7_21895.
2. 4-Aminobutanoate <=> Succinate semialdehyde. 4-Aminobutanoate + 2-Oxoglutarate <=> Succinate semialdehyde + L-Glutamate (R01648, EC 2.6.1.19). Catalysed by 4-aminobutyrate aminotransferase: STRMOE7_30935; 4-aminobutyrate aminotransferase / (S)-3-amino-2-methylpropionate transaminase / 5-aminovalerate transaminase: STRMOE7_27715.
3. Succinate semialdehyde => Succinate. Succinate semialdehyde + NAD+ + H2O <=> Succinate + NADH + H+ (R00713, EC 1.2.1.16). Catalysed by succinate-semialdehyde dehydrogenase / glutarate-semialdehyde dehydrogenase: gabD2 (STRMOE7_23570), STRMOE7_32145. Alternatively: Succinate semialdehyde + NADP+ + H2O <=> Succinate + NADPH + H+ (R00714, EC 1.2.1.16, 1.2.1.79). Catalysed by succinate-semialdehyde dehydrogenase / glutarate-semialdehyde dehydrogenase: gabD2, STRMOE7_32145.

[Further reactions]
L-Glutamate <=> Ammonia + 2-Oxoglutarate. L-Glutamate + NAD+ + H2O <=> 2-Oxoglutarate + Ammonia + NADH + H+ (R00243, EC 1.4.1.2). Catalysed by glutamate dehydrogenase: STRMOE7_15530.
L-Glutamate <=> Ammonia + 2-Oxoglutarate. L-Glutamate + NADP+ + H2O <=> 2-Oxoglutarate + Ammonia + NADPH + H+ (R00248, EC 1.4.1.13, 1.4.1.4). Catalysed by glutamate dehydrogenase (NADP+): STRMOE7_26935; glutamate synthase (NADPH) large chain: STRMOE7_10915; glutamate synthase (NADPH) small chain: gltD (STRMOE7_10910), gltD (STRMOE7_21210).
L-Glutamine + 2-Oxoglutarate => L-Glutamate. 2 L-Glutamate + NADP+ <=> L-Glutamine + 2-Oxoglutarate + NADPH + H+ (R00114, EC 1.4.1.13). Catalysed by glutamate synthase (NADPH) large chain: STRMOE7_10915; glutamate synthase (NADPH) small chain: gltD.
L-Glutamate => L-Glutamine. ATP + L-Glutamate + Ammonia <=> ADP + Orthophosphate + L-Glutamine (R00253, EC 6.3.1.2). Catalysed by glutamine synthetase: STRMOE7_08680, STRMOE7_11770, STRMOE7_11865, STRMOE7_12025, STRMOE7_32080.
L-Glutamine => Ammonia + L-Glutamate. L-Glutamine + H2O <=> L-Glutamate + Ammonia (R00256, EC 3.5.1.2, 6.3.5.5). Catalysed by glutaminase: STRMOE7_25830; carbamoyl-phosphate synthase large subunit: carB (STRMOE7_07965); carbamoyl-phosphate synthase small subunit: STRMOE7_07970; phosphoribosylformylglycinamidine synthase subunit PurQ / glutaminase: STRMOE7_18630.
L-Glutamine => Carbamoyl phosphate. 2 ATP + L-Glutamine + HCO3- + H2O <=> 2 ADP + Orthophosphate + L-Glutamate + Carbamoyl phosphate (R00575, EC 6.3.5.5). Catalysed by carbamoyl-phosphate synthase large subunit: carB; carbamoyl-phosphate synthase small subunit: STRMOE7_07970.
L-Glutamine => D-Glucosamine 6-phosphate. L-Glutamine + D-Fructose 6-phosphate <=> L-Glutamate + D-Glucosamine 6-phosphate (R00768, EC 2.6.1.16). Catalysed by glutamine---fructose-6-phosphate transaminase (isomerizing): STRMOE7_04000, STRMOE7_14495, STRMOE7_17445.
L-Glutamine => 5-Phosphoribosylamine. 5-Phosphoribosylamine + Diphosphate + L-Glutamate <=> L-Glutamine + 5-Phospho-alpha-D-ribose 1-diphosphate + H2O (R01072, EC 2.4.2.14). Catalysed by amidophosphoribosyltransferase: STRMOE7_18615.
(S)-1-Pyrroline-5-carboxylate <=> L-Glutamate. (S)-1-Pyrroline-5-carboxylate + NAD+ + 2 H2O <=> L-Glutamate + NADH + H+ (R00707, EC 1.2.1.88). Catalysed by 1-pyrroline-5-carboxylate dehydrogenase: STRMOE7_27105.
(S)-1-Pyrroline-5-carboxylate <=> L-Glutamate. (S)-1-Pyrroline-5-carboxylate + NADP+ + 2 H2O <=> L-Glutamate + NADPH + H+ (R00708, EC 1.2.1.88). Catalysed by 1-pyrroline-5-carboxylate dehydrogenase: STRMOE7_27105.
L-Alanine <=> Pyruvate. L-Alanine + 2-Oxoglutarate <=> Pyruvate + L-Glutamate (R00258, EC 2.6.1.2). Catalysed by alanine-synthesizing transaminase: STRMOE7_24655, STRMOE7_32380.
Pyruvate => L-Alanine. L-Alanine + NAD+ + H2O <=> Pyruvate + Ammonia + NADH + H+ (R00396, EC 1.4.1.1). Catalysed by alanine dehydrogenase: STRMOE7_09700.
L-Aspartate <=> Oxaloacetate. L-Aspartate + 2-Oxoglutarate <=> Oxaloacetate + L-Glutamate (R00355, EC 2.6.1.1). Catalysed by aspartate aminotransferase: STRMOE7_04700, STRMOE7_17745.
L-Aspartate => Oxaloacetate. L-Aspartate + H2O + Oxygen <=> Oxaloacetate + Ammonia + Hydrogen peroxide (R00357, EC 1.4.3.16). Catalysed by L-aspartate oxidase: STRMOE7_22075.
L-Aspartate => Fumarate. L-Aspartate <=> Fumarate + Ammonia (R00490, EC 4.3.1.1). Catalysed by aspartate ammonia-lyase: STRMOE7_04955.
L-Aspartate <=> L-Asparagine. ATP + L-Aspartate + L-Glutamine + H2O <=> AMP + Diphosphate + L-Asparagine + L-Glutamate (R00578, EC 6.3.5.4). Catalysed by asparagine synthase (glutamine-hydrolysing): STRMOE7_01570, STRMOE7_02170, STRMOE7_15360.
L-Aspartate => N6-(1,2-Dicarboxyethyl)-AMP. GTP + IMP + L-Aspartate <=> GDP + Orthophosphate + N6-(1,2-Dicarboxyethyl)-AMP (R01135, EC 6.3.4.4). Catalysed by adenylosuccinate synthase: STRMOE7_06315, STRMOE7_18730.
N6-(1,2-Dicarboxyethyl)-AMP => Fumarate. N6-(1,2-Dicarboxyethyl)-AMP <=> Fumarate + AMP (R01083, EC 4.3.2.2). Catalysed by adenylosuccinate lyase: STRMOE7_34830.
L-Aspartate => N-Carbamoyl-L-aspartate. Carbamoyl phosphate + L-Aspartate <=> Orthophosphate + N-Carbamoyl-L-aspartate (R01397, EC 2.1.3.2). Catalysed by aspartate carbamoyltransferase catalytic subunit: STRMOE7_07985.
L-Aspartate => N-(L-Arginino)succinate. ATP + L-Citrulline + L-Aspartate <=> AMP + Diphosphate + N-(L-Arginino)succinate (R01954, EC 6.3.4.5). Catalysed by argininosuccinate synthase: STRMOE7_00640, STRMOE7_08430.
N-(L-Arginino)succinate => Fumarate. N-(L-Arginino)succinate <=> Fumarate + L-Arginine (R01086, EC 4.3.2.1). Catalysed by argininosuccinate lyase: STRMOE7_08425.

[Compounds on the reference map, across all species]
Ammonia; Pyruvate; L-Glutamate; 2-Oxoglutarate; Oxaloacetate; L-Alanine; Succinate; L-Aspartate; L-Glutamine; Fumarate; L-Asparagine; Citrate; Carbamoyl phosphate; Succinate semialdehyde; 4-Aminobutanoate; D-Glucosamine 6-phosphate; D-Aspartate; N-Carbamoyl-L-aspartate; 2-Oxoglutaramate; N-Acetyl-L-aspartate; 2-Oxosuccinamate; 5-Phosphoribosylamine; N-(L-Arginino)succinate; N6-(1,2-Dicarboxyethyl)-AMP; (S)-1-Pyrroline-5-carboxylate; N-Acetylaspartylglutamate; beta-Citryl-L-glutamate; N-Acetylaspartylglutamylglutamate

[Modules complete in this genome]
GABA (gamma-Aminobutyrate) shunt (M00027)

[Related pathways]
Glycolysis / Gluconeogenesis; Citrate cycle (TCA cycle); Arginine biosynthesis; Purine metabolism; Pyrimidine metabolism; Glycine, serine and threonine metabolism; Monobactam biosynthesis; Lysine biosynthesis; Arginine and proline metabolism; Histidine metabolism; beta-Alanine metabolism; Cyanoamino acid metabolism; D-Amino acid metabolism; Glutathione metabolism; Amino sugar and nucleotide sugar metabolism; Pyruvate metabolism; Glyoxylate and dicarboxylate metabolism; Butanoate metabolism; C5-Branched dibasic acid metabolism; Nicotinate and nicotinamide metabolism; Pantothenate and CoA biosynthesis; Porphyrin metabolism; Nitrogen metabolism
